Purine metabolism in an organism or community that the file does not name
Subsystem of SRR9275274.asm1 (Gibbons-Lab/2021_microbiome_course_data), a genome-scale metabolic model of an organism or community that the file does not name. It holds 12 reactions and 6 genes.
The model file names no subsystems; reactions are grouped by the subsystem or pathway that their identifiers have in BiGG, VMH, KEGG or MetaCyc, so a group may be only a fragment of its pathway.

- DGDP + H+ + Phosphoenolpyruvate => DGTP + Pyruvate in the cytosol. DGTP:pyruvate 2-O-phosphotransferase, cytosol (EC 2.7.1.40), encoded by k141_99_24.
- Allantoin [extracellular space] + H+ [extracellular space] => Allantoin [cytosol] + H+ [cytosol]. Allantoin transport in via proton symport, no gene assigned.
- ATP + Reduced FMN => DATP + FMN C17H19N4O9P + H2O in the cytosol. ANTDR, encoded by k141_23_185.
- ADP + ATP + 4 H+ => P1,P3-Bis(5-adenosyl) triphosphate + Diphosphate in the cytosol. AP3S, encoded by k141_38_128.
- H2O + P1,P3-Bis(5-adenosyl) triphosphate => ADP + AMP + 5 H+ in the cytosol. TPHAP, no gene assigned.
- Allantoate + H2O <=> (-)-Ureidoglycolate + Urea in the cytosol. ATAH_1, no gene assigned.
- ATP + Deoxyguanosine => ADP + DGMP + H+ in the cytosol. Deoxyguanosine kinase (EC 2.7.1.113, 2.7.1.145, 2.7.1.74), encoded by k141_38_29.
- ATP + GTP + 6 H+ => AMP + PppGpp in the cytosol. GDPDPKE, encoded by k141_67_19.
- H2O + PppGpp => GTP + 7 H+ + Diphosphate in the cytosol. PPGPPDPE, encoded by k141_67_19.
- ATP + IDP <=> ADP + ITP in the cytosol. Nucleoside diphosphate kinase  ATPIDP (EC 2.7.4.6), encoded by k141_67_170.
- Reduced FMN + GTP => DGTP + FMN C17H19N4O9P + H2O in the cytosol. RNTR2_2, encoded by k141_23_185.
- DADP + H+ + Phosphoenolpyruvate => DATP + Pyruvate in the cytosol. DATP:pyruvate O2-phosphotransferase Purine metabolism EC:2.7.1.40, encoded by k141_99_24.